# Styrene degradation - Saccharolobus islandicus Y.N.15.51
KEGG pathway sin00643
Organism: Saccharolobus islandicus Y.N.15.51 (Prokaryotes > Archaea > Thermoproteota > Saccharolobus)
Genes are placed on KEGG's reference pathway by orthology. The organism may not use every step.
Class: Metabolism > Xenobiotics biodegradation and metabolism

Reactions
  Homogentisate => 4-Maleylacetoacetate. Homogentisate + Oxygen <=> 4-Maleylacetoacetate (R02519, EC 1.13.11.5). Catalysed by homogentisate 1,2-dioxygenase: YN1551_2104.
  Acrylic acid => Propenoyl-CoA. Acetyl-CoA + Acrylic acid <=> Acetate + Propenoyl-CoA (R05509, EC 2.8.3.12). Catalysed by glutaconate CoA-transferase, subunit A: YN1551_1721; glutaconate CoA-transferase, subunit B: YN1551_1722.
  Acrylamide => Acrylic acid. Acrylic acid + Ammonia <=> Acrylamide + H2O (R05551, EC 3.5.1.4). Catalysed by amidase: YN1551_2702.
  2-Phenylacetamide => Phenylacetic acid. 2-Phenylacetamide + H2O <=> Phenylacetic acid + Ammonia (R02540, EC 3.5.1.4). Catalysed by amidase: YN1551_2702.
